2775506928_genes (wtscott31/megasphaera-mjr8396c-gem): THRBIOSYN-GS
Organism: an organism or community that the file does not name
7 reactions and 5 genes.

- ATP + L-Aspartate <-> ADP + 4-Phospho-L-aspartate in the cytosol. ATP:L-aspartate 4-phosphotransferase (EC 2.7.2.4), encoded by 2776381685.
- Phosphate + NADP + L-Aspartate4-semialdehyde <-> H+ + NADPH + 4-Phospho-L-aspartate in the cytosol. L-Aspartate-4-semialdehyde:NADP+ oxidoreductase (phosphorylating) (EC 1.2.1.11), encoded by 2776382501.
- H+ + NADH + L-Aspartate4-semialdehyde -> NAD + L-Homoserine in the cytosol. L-Homoserine:NAD+ oxidoreductase (EC 1.1.1.3), encoded by 2776382355.
- ATP + L-Homoserine -> H+ + ADP + O-Phospho-L-homoserine in the cytosol. ATP:L-homoserine O-phosphotransferase (EC 2.7.1.39), encoded by 2776382354.
- H2O + O-Phospho-L-homoserine <-> Phosphate + L-Threonine in the cytosol. O-phospho-L-homoserine phosphate-lyase (adding water;L-threonine-forming) (EC 4.2.3.1), encoded by 2776382475.
- H+ + NADPH + L-Aspartate4-semialdehyde -> NADP + L-Homoserine in the cytosol. L-Homoserine:NADP+ oxidoreductase (EC 1.1.1.3), encoded by 2776382355.
- H2O + 4-(Phosphonooxy)-threonine <-> Phosphate + 4-Hydroxy-L-threonine in the cytosol. O-Phospho-4-hydroxy-L-threonine phospho-lyase (adding water) (EC 4.2.3.1), encoded by 2776382475.

Genes: 2776381685, 2776382475, 2776382354, 2776382355, 2776382501